A KEGG organism pathway
Organism: Mannheimia pernigra ZY170218 (Prokaryotes > Bacteria > other Gammaproteobacteria > Mannheimia)
Projected from a reference pathway through KEGG orthologs, so not all of it need apply to this organism.
Only part of this genome's gene assignments is listed here.

Genes:
pnp (GM695_06245): polyribonucleotide nucleotidyltransferase [K00962; EC 2.7.7.8]
ruvC (GM695_04550): crossover junction endodeoxyribonuclease RuvC [K01159; EC 3.1.21.10]
GM695_06470: replicative DNA helicase [K02314; EC 5.6.2.3]
dnaB (GM695_08460): replicative DNA helicase [K02314; EC 5.6.2.3]
dnaG (GM695_00495): DNA primase [K02316; EC 2.7.7.101]
polA (GM695_06850): DNA polymerase I [K02335; EC 2.7.7.7]
dnaE (GM695_05445): DNA polymerase III subunit alpha [K02337; EC 2.7.7.7]
dnaN (GM695_00010): DNA polymerase III subunit beta [K02338; EC 2.7.7.7]
GM695_03895: DNA polymerase III subunit chi [K02339; EC 2.7.7.7]
holA (GM695_06055): DNA polymerase III subunit delta [K02340; EC 2.7.7.7]
GM695_03160: DNA polymerase III subunit delta' [K02341; EC 2.7.7.7]
dnaQ (GM695_10445): DNA polymerase III subunit epsilon [K02342; EC 2.7.7.7]
GM695_05680: DNA polymerase III subunit gamma/tau [K02343; EC 2.7.7.7]
GM695_03755: DNA polymerase III subunit psi [K02344; EC 2.7.7.7]
priB (GM695_10460): primosomal replication protein N [K02686]
ssb (GM695_08430): single-stranded DNA-binding protein [K03111]
ssb (GM695_09550): single-stranded DNA-binding protein [K03111]
ssb (GM695_09895): single-stranded DNA-binding protein [K03111]
topB (GM695_07290): DNA topoisomerase III [K03169; EC 5.6.2.1]
topB (GM695_08410): DNA topoisomerase III [K03169; EC 5.6.2.1]
ruvA (GM695_05020): Holliday junction branch migration protein RuvA [K03550]
ruvB (GM695_05015): Holliday junction branch migration DNA helicase RuvB [K03551; EC 5.6.2.4]
recA (GM695_04945): recombinase RecA [K03553]
recX (GM695_04950): recombination regulator RecX [K03565]
recD (GM695_10045): exodeoxyribonuclease V subunit alpha [K03581; EC 3.1.11.5]
recB (GM695_09195): exodeoxyribonuclease V subunit beta [K03582; EC 3.1.11.5]
recC (GM695_01260): exodeoxyribonuclease V subunit gamma [K03583; EC 3.1.11.5]
recO (GM695_08070): DNA repair protein RecO [K03584]
recF (GM695_10275): DNA replication/repair protein RecF [K03629]
recN (GM695_04035): DNA repair protein RecN [K03631]
recQ (GM695_09045): DNA helicase RecQ [K03654; EC 5.6.2.4]
recG (GM695_02260): ATP-dependent DNA helicase RecG [K03655; EC 5.6.2.4]
GM695_05390: transcriptional regulator [K03655; EC 5.6.2.4]
uvrD (GM695_10525): DNA helicase II [K03657; EC 5.6.2.4]
priA (GM695_10195): primosomal protein N' [K04066; EC 5.6.2.4]
recR (GM695_10265): recombination protein RecR [K06187]
recJ (GM695_06655): single-stranded-DNA-specific exonuclease RecJ [K07462; EC 3.1.-.-]

This pathway is Homologous recombination - Mannheimia pernigra ZY170218.
KEGG pathway mann03440
Class: Genetic Information Processing > Replication and repair
